Gut microbiome atlas model msp_0936c: Glycerolipid metabolism
Organism: Helicobacter winghamensis (metagenomic species pangenome msp_0936c)
6 reactions.
The model file names no subsystems; reactions are grouped by the subsystem or pathway that their identifiers have in BiGG, VMH, KEGG or MetaCyc, so a group may be only a fragment of its pathway.

- NADH + H+ + D-Glyceraldehyde -> NAD + Glycerol in the cytosol. Glycerol:NAD+ oxidoreductase (EC 1.1.1.1, 1.1.1.2, 1.1.1.21, 1.1.1.72), no gene assigned.
- NADPH + H+ + D-Glyceraldehyde -> NADP + Glycerol in the cytosol. Glycerol:NADP+ oxidoreductase (EC 1.1.1.1, 1.1.1.2, 1.1.1.21, 1.1.1.72), no gene assigned.
- Glycerol-3-phosphate + Acyl-CoA -> CoA + 1-Acyl-sn-glycerol 3-phosphate in the cytosol. acyl-CoA:sn-glycerol-3-phosphate 1-O-acyltransferase (EC 2.3.1.15), no gene assigned.
- 1-Acyl-sn-glycerol 3-phosphate + Acyl-CoA -> CoA + 1,2-diacyl-sn-glycerol 3-phosphate in the cytosol. 1-acylglycerol-3-phosphate O-acyltransferase (EC 2.3.1.51), no gene assigned.
- Phosphatidylglycerol + Diglucosyl-diacylglycerol <-> 1,2-Diacyl-sn-glycerol + Glycerophosphoglycoglycerolipid in the cytosol. Phosphatidylglycerol:membrane-derived-oligosaccharide-D-glucose (EC 2.7.8.20), no gene assigned.
- ATP + 1,2-Diacyl-sn-glycerol -> ADP + 1,2-diacyl-sn-glycerol 3-phosphate in the cytosol. ATP:1,2-diacylglycerol 3-phosphotransferase (EC 2.7.1.107), no gene assigned.